One subsystem of AGORA2 Cronobacter sakazakii ES713, a genome-scale metabolic model of Cronobacter sakazakii ES713, version 2.01: 12 reactions and 18 genes.

- 5-amino-1-(5-phospho-D-ribosyl)imidazole + H2O -> 4-Amino-5-hydroxymethyl-2-methylpyrimidine + glycolaldehyde + 0.5 O2 + phosphate in the cytosol. 4-amino-5-hydroxymethyl-2-methylpyrimidine synthetase, encoded by GS3_RS04990.
- 4-Amino-5-hydroxymethyl-2-methylpyrimidine + ATP -> 4-Amino-2-methyl-5-phosphomethylpyrimidine + ADP + H+ in the cytosol. hydroxymethylpyrimidine kinase (ATP) (EC 2.7.1.49), encoded by GS3_RS03205.
- 4-Amino-2-methyl-5-phosphomethylpyrimidine + ATP -> 2-Methyl-4-amino-5-hydroxymethylpyrimidine diphosphate + ADP in the cytosol. phosphomethylpyrimidine kinase (EC 2.7.4.7), encoded by 1045857.3.618_18.peg.
- 5-amino-1-(5-phospho-D-ribosyl)imidazole + H2O + NAD+ -> 4-Amino-2-methyl-5-phosphomethylpyrimidine + 2 Formate + 3 H+ + NADH in the cytosol. 4-amino-2-methyl-5-phosphomethylpyrimidine synthetase, no gene assigned.
- 5-amino-1-(5-phospho-D-ribosyl)imidazole + S-Adenosyl-L-methionine -> 4-Amino-2-methyl-5-phosphomethylpyrimidine + carbon monoxide + 5-Deoxyadenosine + Formate + 2 H+ + L-methionine in the cytosol. 4-amino-2-methyl-5-phosphomethylpyrimidine synthetase, encoded by 1045857.3.975_16.peg.
- Adenylyl-[ThiS protein] + S-sulfanylcysteine-[IscS protein] + NADPH <-> AMP + HS-[IscS protein] + NADP+ + Thiocarboxy-[ThiS protein] in the cytosol. tRNA uracil 4-sulfurtransferase, encoded by 1045857.3.2789_21.peg.
- 1-deoxy-D-xylulose 5-phosphate + Iminoglycine + Thiocarboxy-[ThiS protein] <-> 2-[(2R,5Z)-2-Carboxy-4-methylthiazol-5(2H)-ylidene]ethyl phosphate + 2 H2O + H+ + [ThiS protein] in the cytosol. Thiazole synthase, encoded by 1045857.3.978.peg.
- ATP + L-cysteine + 1-deoxy-D-xylulose 5-phosphate + L-tyrosine -> 4-Hydroxy-benzyl alcohol + 4-Methyl-5-(2-phosphoethyl)-thiazole + L-alanine + AMP + CO2 + H2O + H+ + Diphosphate in the cytosol. thiazole phosphate synthesis, encoded by unknown genes and GS3_RS05000 and GS3_RS05010 and unknown gene and (thiS [WP_004388106.1] or GS3_RS05005).
- ATP + Thiamin -> ADP + H+ + Thiamin monophosphate in the cytosol. thiamine kinase (EC 2.7.1.89), encoded by (GS3_RS16965 or WP_004385181.1) or WP_015386968.1.
- ATP + Thiamin monophosphate -> ADP + Thiamine diphosphate in the cytosol. thiamine-phosphate kinase (EC 2.7.4.16), encoded by GS3_RS14060.
- H2O + Thiamin -> 4-Amino-5-hydroxymethyl-2-methylpyrimidine + 4-Methyl-5-(2-hydroxyethyl)-thiazole + H+ in the cytosol. thiaminase (EC 3.5.99.2), encoded by nagB [WP_007670385.1] or GS3_RS15105.
- 4-Methyl-5-(2-hydroxyethyl)-thiazole + ATP -> 4-Methyl-5-(2-phosphoethyl)-thiazole + ADP + H+ in the cytosol. hydroxyethylthiazole kinase (EC 2.7.1.50), encoded by GS3_RS03200 or WP_004386505.1.

Genes: GS3_RS04990, 1045857.3.975_16.peg, 1045857.3.978.peg, GS3_RS03200, WP_004386505.1, GS3_RS03205, 1045857.3.618_18.peg, 1045857.3.2789_21.peg, GS3_RS05000, GS3_RS05010, thiS, GS3_RS05005, GS3_RS16965, WP_004385181.1, WP_015386968.1, nagB, GS3_RS15105, GS3_RS14060

Subsystem: Thiamine metabolism